Path2Models BMID000000141219: Fatty acid biosynthesis
Organism: Staphylococcus aureus (strain Mu3 / ATCC 700698)
43 reactions and 14 genes.
The model assigns no subsystems; reactions are grouped by the KEGG pathway of their KEGG reaction, so a group may be only a fragment of its pathway. Arrows are two-way because the pipeline did not curate directions.

reaction | equation | compartment | EC | gene rule | PMID
R07765 | H(+) + NADH(2-) + (2E)-Octadecenoyl-[acp] <=> Octadecanoyl-[acyl-carrier protein] + NAD(+) | intracellular | 1.3.1.93 | SAHV_1005 | -
Hexadecanoyl-[acyl-carrier protein]:malonyl-CoA C-acyltransferase(decarboxylating, oxoacyl- and enoyl-reducing) | H(+) + NADH(2-) + trans-Hexadec-2-enoyl-[acp] <=> NAD(+) + palmitoyl-[acyl-carrier protein] | intracellular | 1.3.1.9, 2.3.1.86 | SAHV_1005 | -
R07762 | CO(2) + 3-Oxostearoyl-[acp] + holo-[acyl-carrier protein] <=> carboxyacetyl-[acyl-carrier protein] + palmitoyl-[acyl-carrier protein] | intracellular | 2.3.1.179, 2.3.1.199, 2.3.1.41 | SAHV_0979 | -
Hexadecanoyl-[acyl-carrier protein:malonyl-CoA C-acyltransferase(decarboxylating, oxoacyl- and enoyl-reducing and thioester-hydrolysing) | H(+) + trans-Hexadec-2-enoyl-[acp] + NADPH <=> NADP(+) + palmitoyl-[acyl-carrier protein] | intracellular | 1.3.1.10, 2.3.1.85 | SAHV_1005 | -
R07763 | H(+) + 3-Oxostearoyl-[acp] + NADPH <=> 3-Hydroxyoctadecanoyl-[acp] + NADP(+) | intracellular | 1.1.1.100 | SAHV_1221 or SAHV_1270 | -
R07764 | H2O + (2E)-Octadecenoyl-[acp] <=> 3-Hydroxyoctadecanoyl-[acp] | intracellular | 4.2.1.134 | SAHV_2083 | -
(3R)-3-Hydroxypalmitoyl-[acyl-carrier-protein]:NADP+ oxidoreductase | H(+) + 3-oxopalmitoyl-[acyl-carrier protein] + NADPH <=> (3R)-3-Hydroxypalmitoyl-[acyl-carrier protein] + NADP(+) | intracellular | 1.1.1.100, 2.3.1.85, 2.3.1.86 | SAHV_1221 or SAHV_1270 | -
(3R)-3-Hydroxypalmitoyl-[acyl-carrier-protein] hydro-lyase | H2O + trans-Hexadec-2-enoyl-[acp] <=> (3R)-3-Hydroxypalmitoyl-[acyl-carrier protein] | intracellular | 2.3.1.85, 2.3.1.86, 4.2.1.59, 4.2.1.61 | SAHV_2083 | -
(3R)-3-Hydroxytetradecanoyl-[acyl-carrier-protein]:NADP+ oxidoreductase | H(+) + 3-Oxotetradecanoyl-[acp] + NADPH <=> (3R)-3-Hydroxytetradecanoyl-[acyl-carrier protein] + NADP(+) | intracellular | 1.1.1.100, 2.3.1.85, 2.3.1.86 | SAHV_1221 or SAHV_1270 | -
(3R)-3-Hydroxypalmitoyl-[acyl-carrier-protein] hydro-lyase | H2O + trans-Tetradec-2-enoyl-[acp] <=> (3R)-3-Hydroxytetradecanoyl-[acyl-carrier protein] | intracellular | 2.3.1.85, 2.3.1.86, 4.2.1.59, 4.2.1.61 | SAHV_2083 | -
(3R)-3-Hydroxydodecanoyl-[acyl-carrier-protein]:NADP+ oxidoreductase | H(+) + 3-Oxododecanoyl-[acp] + NADPH <=> (R)-3-Hydroxydodecanoyl-[acp] + NADP(+) | intracellular | 1.1.1.100, 2.3.1.85, 2.3.1.86 | SAHV_1221 or SAHV_1270 | -
(3R)-3-Hydroxybutanoyl-[acyl-carrier-protein] hydro-lyase | H2O + trans-Dodec-2-enoyl-[acp] <=> (R)-3-Hydroxydodecanoyl-[acp] | intracellular | 2.3.1.85, 2.3.1.86, 4.2.1.58, 4.2.1.59, 4.2.1.60, 4.2.1.61 | SAHV_2083 | -
(3R)-3-Hydroxydecanoyl-[acyl-carrier-protein]:NADP+ oxidoreductase | H(+) + 3-Oxodecanoyl-[acp] + NADPH <=> (3R)-3-Hydroxydecanoyl-[acyl-carrier protein] + NADP(+) | intracellular | 1.1.1.100, 2.3.1.85, 2.3.1.86 | SAHV_1221 or SAHV_1270 | -
(3R)-3-Hydroxybutanoyl-[acyl-carrier-protein] hydro-lyase | H2O + trans-Dec-2-enoyl-[acp] <=> (3R)-3-Hydroxydecanoyl-[acyl-carrier protein] | intracellular | 2.3.1.85, 2.3.1.86, 4.2.1.58, 4.2.1.59, 4.2.1.60, 4.2.1.61 | SAHV_2083 | -
(3R)-3-Hydroxyoctanoyl-[acyl-carrier-protein]:NADP+ oxidoreductase | H(+) + 3-Oxooctanoyl-[acp] + NADPH <=> (3R)-3-Hydroxyoctanoyl-[acyl-carrier protein] + NADP(+) | intracellular | 1.1.1.100, 2.3.1.85, 2.3.1.86 | SAHV_1221 or SAHV_1270 | -
(3R)-3-Hydroxybutanoyl-[acyl-carrier-protein] hydro-lyase | H2O + trans-Oct-2-enoyl-[acp] <=> (3R)-3-Hydroxyoctanoyl-[acyl-carrier protein] | intracellular | 2.3.1.85, 2.3.1.86, 4.2.1.58, 4.2.1.59, 4.2.1.61 | SAHV_2083 | -
(3R)-3-Hydroxyhexanoyl-[acyl-carrier-protein]:NADP+ oxidoreductase | H(+) + 3-Oxohexanoyl-[acp] + NADPH <=> (R)-3-Hydroxyhexanoyl-[acp] + NADP(+) | intracellular | 1.1.1.100, 2.3.1.85, 2.3.1.86 | SAHV_1221 or SAHV_1270 | -
(3R)-3-Hydroxybutanoyl-[acyl-carrier-protein] hydro-lyase | H2O + trans-Hex-2-enoyl-[acp] <=> (R)-3-Hydroxyhexanoyl-[acp] | intracellular | 2.3.1.85, 2.3.1.86, 4.2.1.58, 4.2.1.59 | SAHV_2083 | -
(3R)-3-Hydroxybutanoyl-[acyl-carrier protein]:NADP+ oxidoreductase | H(+) + acetoacetyl-[acyl-carrier protein] + NADPH <=> NADP(+) + (3R)-3-Hydroxybutanoyl-[acyl-carrier protein] | intracellular | 1.1.1.100, 2.3.1.85, 2.3.1.86 | SAHV_1221 or SAHV_1270 | -
(3R)-3-Hydroxybutanoyl-[acyl-carrier-protein] hydro-lyase | H2O + But-2-enoyl-[acyl-carrier protein] <=> (3R)-3-Hydroxybutanoyl-[acyl-carrier protein] | intracellular | 4.2.1.58, 4.2.1.59 | SAHV_2083 | -
Tetradecanoyl-[acyl-carrier protein]:malonyl-CoA C-acyltransferase(decarboxylating, oxoacyl- and enoyl-reducing and thioester-hydrolysing) | H(+) + trans-Tetradec-2-enoyl-[acp] + NADPH <=> NADP(+) + myristoyl-[acyl-carrier protein] | intracellular | 1.3.1.10, 2.3.1.85 | SAHV_1005 | -
Tetradecanoyl-[acyl-carrier protein]:malonyl-[acyl-carrier-protein] C-acyltransferase (decarboxylating) | CO(2) + 3-oxopalmitoyl-[acyl-carrier protein] + holo-[acyl-carrier protein] <=> carboxyacetyl-[acyl-carrier protein] + myristoyl-[acyl-carrier protein] | intracellular | 2.3.1.179, 2.3.1.180, 2.3.1.41, 2.3.1.85, 2.3.1.86 | SAHV_0979 | -
Acyl-[acyl-carrier-protein]:malonyl-[acyl-carrier-protein] C-acyltransferase (decarboxylating) | acetyl-[acyl-carrier protein] + carboxyacetyl-[acyl-carrier protein] <=> acetoacetyl-[acyl-carrier protein] + CO(2) + holo-[acyl-carrier protein] | intracellular | 2.3.1.179, 2.3.1.180, 2.3.1.41, 2.3.1.85, 2.3.1.86 | SAHV_0978 or SAHV_0979 | -
acetyl-CoA:[acyl-carrier-protein] S-acetyltransferase | CoA + acetyl-[acyl-carrier protein] <=> acetyl-CoA(4-) + holo-[acyl-carrier protein] | intracellular | 2.3.1.179, 2.3.1.180, 2.3.1.38, 2.3.1.41, 2.3.1.85, 2.3.1.86 | SAHV_0978 | -
dodecanoyl-[acyl-carrier-protein]:malonyl-[acyl-carrier-protein] C-acyltransferase (decarboxylating) | CO(2) + 3-Oxotetradecanoyl-[acp] + holo-[acyl-carrier protein] <=> carboxyacetyl-[acyl-carrier protein] + a dodecanoyl-[acp] | intracellular | 2.3.1.179, 2.3.1.180, 2.3.1.41, 2.3.1.85, 2.3.1.86 | SAHV_0979 | -
Dodecanoyl-[acyl-carrier protein]:malonyl-CoA C-acyltransferase(decarboxylating, oxoacyl- and enoyl-reducing) | H(+) + NADH(2-) + trans-Dodec-2-enoyl-[acp] <=> a dodecanoyl-[acp] + NAD(+) | intracellular | 1.3.1.9, 2.3.1.86 | SAHV_1005 | -
Dodecanoyl-[acyl-carrier protein]: malonyl-CoA C-acyltransferase(decarboxylating, oxoacyl- and enoyl-reducing and thioester-hydrolysing) | H(+) + trans-Dodec-2-enoyl-[acp] + NADPH <=> NADP(+) + a dodecanoyl-[acp] | intracellular | 1.3.1.10, 2.3.1.85 | SAHV_1005 | -
Decanoyl-[acyl-carrier protein]:malonyl-CoA C-acyltransferase(decarboxylating, oxoacyl- and enoyl-reducing and thioester-hydrolysing) | H(+) + trans-Dec-2-enoyl-[acp] + NADPH <=> decanoyl-[acyl-carrier protein] + NADP(+) | intracellular | 1.3.1.10, 2.3.1.85 | SAHV_1005 | -
Decanoyl-[acyl-carrier protein]:malonyl-[acyl-carrier-protein] C-acyltransferase (decarboxylating) | CO(2) + 3-Oxododecanoyl-[acp] + holo-[acyl-carrier protein] <=> decanoyl-[acyl-carrier protein] + carboxyacetyl-[acyl-carrier protein] | intracellular | 2.3.1.179, 2.3.1.180, 2.3.1.41, 2.3.1.85, 2.3.1.86 | SAHV_0979 | -
Decanoyl-[acyl-carrier protein]:malonyl-CoA C-acyltransferase(decarboxylating, oxoacyl- and enoyl-reducing) | H(+) + NADH(2-) + trans-Dec-2-enoyl-[acp] <=> decanoyl-[acyl-carrier protein] + NAD(+) | intracellular | 1.3.1.9, 2.3.1.86 | SAHV_1005 | -
Tetradecanoyl-[acyl-carrier protein]:malonyl-CoA C-acyltransferase(decarboxylating, oxoacyl- and enoyl-reducing) | H(+) + NADH(2-) + trans-Tetradec-2-enoyl-[acp] <=> myristoyl-[acyl-carrier protein] + NAD(+) | intracellular | 1.3.1.9, 2.3.1.86 | SAHV_1005 | -
Octanoyl-[acyl-carrier protein]:malonyl-CoA C-acyltransferase(decarboxylating, oxoacyl- and enoyl-reducing) | H(+) + NADH(2-) + trans-Oct-2-enoyl-[acp] <=> NAD(+) + octanoyl-[acyl-carrier protein] | intracellular | 1.3.1.9, 2.3.1.86 | SAHV_1005 | -
Hexanoyl-[acyl-carrier protein]:malonyl-CoA C-acyltransferase(decarboxylating, oxoacyl- and enoyl-reducing) | H(+) + NADH(2-) + trans-Hex-2-enoyl-[acp] <=> Hexanoyl-[acp] + NAD(+) | intracellular | 1.3.1.9, 2.3.1.86 | SAHV_1005 | -
hexanoyl-[acyl-carrier protein]:malonyl-[acyl-carrier-protein] C-acyltransferase (decarboxylating) | CO(2) + 3-Oxooctanoyl-[acp] + holo-[acyl-carrier protein] <=> carboxyacetyl-[acyl-carrier protein] + Hexanoyl-[acp] | intracellular | 2.3.1.179, 2.3.1.180, 2.3.1.41, 2.3.1.85, 2.3.1.86 | SAHV_0979 | -
Hexanoyl-[acyl-carrier protein]:oxoacyl- and enoyl-reducing and thioester-hydrolysing) | H(+) + trans-Hex-2-enoyl-[acp] + NADPH <=> Hexanoyl-[acp] + NADP(+) | intracellular | 1.3.1.10, 2.3.1.85 | SAHV_1005 | -
Octanoyl-[acyl-carrier protein]:malonyl-CoA C-acyltransferase(decarboxylating, oxoacyl- and enoyl-reducing and thioester-hydrolysing) | H(+) + trans-Oct-2-enoyl-[acp] + NADPH <=> NADP(+) + octanoyl-[acyl-carrier protein] | intracellular | 1.3.1.10, 2.3.1.85 | SAHV_1005 | -
Butyryl-[acyl-carrier protein]:malonyl-CoA C-acyltransferase(decarboxylating, oxoacyl- and enoyl-reducing and thioester-hydrolysing) | H(+) + But-2-enoyl-[acyl-carrier protein] + NADPH <=> Butyryl-[acp] + NADP(+) | intracellular | 1.3.1.10 | SAHV_1005 | -
butyryl-[acyl-carrier protein]:malonyl-[acyl-carrier-protein] C-acyltransferase (decarboxylating) | CO(2) + 3-Oxohexanoyl-[acp] + holo-[acyl-carrier protein] <=> carboxyacetyl-[acyl-carrier protein] + Butyryl-[acp] | intracellular | 2.3.1.179, 2.3.1.180, 2.3.1.41, 2.3.1.85, 2.3.1.86 | SAHV_0979 | -
Butyryl-[acyl-carrier protein]:malonyl-CoA C-acyltransferase(decarboxylating, oxoacyl- and enoyl-reducing) | H(+) + NADH(2-) + But-2-enoyl-[acyl-carrier protein] <=> Butyryl-[acp] + NAD(+) | intracellular | 1.3.1.9, 2.3.1.86 | SAHV_1005 | -
Octanoyl-[acyl-carrier protein]:malonyl-[acyl-carrier-protein] C-acyltransferase (decarboxylating) | CO(2) + 3-Oxodecanoyl-[acp] + holo-[acyl-carrier protein] <=> carboxyacetyl-[acyl-carrier protein] + octanoyl-[acyl-carrier protein] | intracellular | 2.3.1.179, 2.3.1.180, 2.3.1.41, 2.3.1.85, 2.3.1.86 | SAHV_0979 | -
Malonyl-CoA:[acyl-carrier-protein] S-malonyltransferase | CoA + carboxyacetyl-[acyl-carrier protein] <=> malonyl-CoA(5-) + holo-[acyl-carrier protein] | intracellular | 2.3.1.0, 2.3.1.39, 2.3.1.85, 2.3.1.86 | SAHV_1220 | -
Acetyl-CoA:carbon-dioxide ligase (ADP-forming) | H(+) + malonyl-CoA(5-) + ADP + phosphate <=> acetyl-CoA(4-) + ATP + bicarbonate | intracellular | 6.4.1.2 | SAHV_1514 or SAHV_1515 or SAHV_1593 or SAHV_1594 or SAHV_1686 or SAHV_1687 | -
Palmitate:CoA ligase (AMP-forming) | diphosphate(3-) + AMP + palmitoyl-CoA <=> palmitate + CoA + ATP | intracellular | 6.2.1.12, 6.2.1.3 | SAHV_0233 | -